EMBL GEMs Delftia acidovorans SPH 1: Glutamate metabolism
Organism: Delftia acidovorans SPH 1
6 reactions and 7 genes.
The model file names no subsystems; reactions are grouped by the subsystem or pathway that their identifiers have in BiGG, VMH, KEGG or MetaCyc, so a group may be only a fragment of its pathway.

reaction | equation | compartment | EC | gene rule | PMID
Glutaminase | L-Glutamine + H2O => L-Glutamate + Ammonium | periplasm | 6.3.5.5 | WP_043781912.1 | -
Glutamine synthetase | ATP + L-Glutamate + Ammonium => ADP + L-Glutamine + H+ + Phosphate | cytosol | 6.3.1.2 | WP_012206801.1 | -
Glutaminase | L-Glutamine + H2O => L-Glutamate + Ammonium | cytosol | 6.3.5.5 | WP_012202496.1 | -
Glutamate dehydrogenase  NAD | L-Glutamate + H2O + NAD+ => 2-Oxoglutarate + H+ + NADH + Ammonium | cytosol | 1.4.1.4 | WP_012202150.1 or WP_012206939.1 | -
Glutamate dehydrogenase (NADP) | L-Glutamate + H2O + NADP+ <=> 2-Oxoglutarate + H+ + NADPH + Ammonium | cytosol | 1.4.1.4 | WP_012202150.1 or WP_012206939.1 | -
Glutamate synthase (NADPH) | 2-Oxoglutarate + L-Glutamine + H+ + NADPH => 2 L-Glutamate + NADP+ | cytosol | 1.4.1.13 | WP_012207355.1 and WP_012207356.1 | -